A KEGG organism pathway
Organism: Solibacillus silvestris DSM 12223 (Prokaryotes > Bacteria > Bacilli > Solibacillus)
The steps and any description are KEGG's general ones. This genome's genes are matched to them by orthology.

[Reactions]
* L-Tryptophan => L-Formylkynurenine. L-Tryptophan + Oxygen <=> L-Formylkynurenine (R00678, EC 1.13.11.11). Catalysed by tryptophan 2,3-dioxygenase: SOLI23_10490.
* L-Formylkynurenine => L-Kynurenine. L-Formylkynurenine + H2O <=> Formate + L-Kynurenine (R01959, EC 3.5.1.9). Catalysed by arylformamidase: SOLI23_10480.
* 3-Hydroxy-L-kynurenine => 3-Hydroxyanthranilate. 3-Hydroxy-L-kynurenine + H2O <=> 3-Hydroxyanthranilate + L-Alanine (R02668, EC 3.7.1.3). Catalysed by kynureninase: SOLI23_10495.
* Anthranilate => 3-Hydroxyanthranilate. Anthranilate + FADH2 + Oxygen <=> 3-Hydroxyanthranilate + FAD + H2O (R09517, EC 1.14.14.8). Catalysed by FAD reductase [NAD(P)H]: SOLI23_13720.
* 3-Hydroxyanthranilate => Cinnavalininate. 2 3-Hydroxyanthranilate + 4 Oxygen <=> Cinnavalininate + 2 Superoxide + 2 Hydrogen peroxide + 2 H+ (R02670, EC 1.11.1.6). Catalysed by catalase: SOLI23_05910, SOLI23_07070, SOLI23_14045, SOLI23_19530.
* Indole-3-acetaldehyde => Indole-3-acetate. Indole-3-acetaldehyde + NAD+ + H2O <=> Indole-3-acetate + NADH + H+ (R02678, EC 1.2.1.3). Catalysed by aldehyde dehydrogenase (NAD+): SOLI23_02560, SOLI23_06025, SOLI23_09390, SOLI23_10005.
* L-Formylkynurenine => Formylanthranilate. L-Formylkynurenine + H2O <=> Formylanthranilate + L-Alanine (R03936, EC 3.7.1.3). Catalysed by kynureninase: SOLI23_10495.
* Formylanthranilate => Anthranilate. Formylanthranilate + H2O <=> Formate + Anthranilate (R00988, EC 3.5.1.9). Catalysed by arylformamidase: SOLI23_10480.
* L-Kynurenine => Anthranilate. L-Kynurenine + H2O <=> Anthranilate + L-Alanine (R00987, EC 3.7.1.3). Catalysed by kynureninase: SOLI23_10495.
* 2-Oxoadipate => Glutaryl-CoA. 2-Oxoadipate + CoA + NAD+ <=> Glutaryl-CoA + CO2 + NADH + H+ (R01933, EC 1.2.1.-). Catalysed by dihydrolipoyl dehydrogenase: SOLI23_02810, SOLI23_05145, SOLI23_10215; 2-oxoglutarate dehydrogenase E2 component (dihydrolipoamide succinyltransferase): SOLI23_08180.
* Acetoacetyl-CoA => Acetyl-CoA. 2 Acetyl-CoA <=> CoA + Acetoacetyl-CoA (R00238, EC 2.3.1.9). Catalysed by acetyl-CoA C-acetyltransferase: SOLI23_01395, SOLI23_04575, SOLI23_05460, SOLI23_09585, SOLI23_13785.
* 5-Hydroxy-N-formylkynurenine => 5-Hydroxykynurenine. 5-Hydroxy-N-formylkynurenine + H2O <=> 5-Hydroxykynurenine + Formate (R04911, EC 3.5.1.9). Catalysed by arylformamidase: SOLI23_10480.
* 5-Hydroxyindoleacetaldehyde => 5-Hydroxyindoleacetate. 5-Hydroxyindoleacetaldehyde + NAD+ + H2O <=> 5-Hydroxyindoleacetate + H+ + NADH (R04903, EC 1.2.1.3). Catalysed by aldehyde dehydrogenase (NAD+): SOLI23_02560, SOLI23_06025, SOLI23_09390, SOLI23_10005.

Name of this pathway: Tryptophan metabolism - Solibacillus silvestris DSM 12223
KEGG pathway ssil00380
Class: Metabolism > Amino acid metabolism
